Pathway: Biosynthesis of cofactors - Desulfoferula mesophila
KEGG pathway dmp01240
Organism: Desulfoferula mesophila (Prokaryotes > Bacteria > Thermodesulfobacteriota > Desulfoferula)
Projected from a reference pathway through KEGG orthologs, so not all of it need apply to this organism.
Class: Pathway map

[Cobalamin biosynthesis, cobyrinate a,c-diamide => cobalamin (module M00122, complete in this genome)]
1) Cob(II)yrinate a,c diamide => Adenosyl cobyrinate a,c diamide. 2 ATP + 2 Cob(II)yrinate a,c diamide + [Reduced NADPH---hemoprotein reductase] <=> 2 Triphosphate + 2 Adenosyl cobyrinate a,c diamide + [Oxidized NADPH---hemoprotein reductase] (R12184, EC 2.5.1.17). Catalysed by cob(I)alamin adenosyltransferase: FAK_31300.
2) Adenosyl cobyrinate a,c diamide => Adenosyl cobyrinate hexaamide. Adenosyl cobyrinate a,c diamide + 4 L-Glutamine + 4 ATP + 4 H2O <=> Adenosyl cobyrinate hexaamide + 4 L-Glutamate + 4 Orthophosphate + 4 ADP (R05225, EC 6.3.5.10). Catalysed by adenosylcobyric acid synthase: FAK_07200.
3) Adenosyl cobyrinate hexaamide => Adenosyl cobinamide. ATP + Adenosyl cobyrinate hexaamide + (R)-1-Aminopropan-2-ol <=> ADP + Orthophosphate + Adenosyl cobinamide (R07302, EC 6.3.1.10). Catalysed by adenosylcobinamide-phosphate synthase: cobD (FAK_20880).
4) Adenosyl cobinamide => Adenosyl cobinamide phosphate. Adenosyl cobinamide + ATP <=> Adenosyl cobinamide phosphate + ADP (R05221, EC 2.7.1.156). Catalysed by adenosylcobinamide kinase / adenosylcobinamide-phosphate guanylyltransferase: cobU (FAK_27500). Alternatively: Adenosyl cobinamide + GTP <=> Adenosyl cobinamide phosphate + GDP (R06558, EC 2.7.1.156). Catalysed by adenosylcobinamide kinase / adenosylcobinamide-phosphate guanylyltransferase: cobU.
Alternative to steps 3-4: Adenosyl cobyrinate hexaamide => Adenosyl cobinamide phosphate. Adenosyl cobyrinate hexaamide + D-1-Aminopropan-2-ol O-phosphate + ATP <=> Adenosyl cobinamide phosphate + ADP + Orthophosphate (R06529, EC 6.3.1.10). Catalysed by adenosylcobinamide-phosphate synthase: cobD.
5) Adenosyl cobinamide phosphate => Adenosine-GDP-cobinamide. Adenosyl cobinamide phosphate + GTP <=> Adenosine-GDP-cobinamide + Diphosphate (R05222, EC 2.7.7.62). Catalysed by adenosylcobinamide kinase / adenosylcobinamide-phosphate guanylyltransferase: cobU.
6) New starting compound: Dimethylbenzimidazole => N1-(5-Phospho-alpha-D-ribosyl)-5,6-dimethylbenzimidazole. Nicotinate D-ribonucleotide + Dimethylbenzimidazole <=> Nicotinate + N1-(5-Phospho-alpha-D-ribosyl)-5,6-dimethylbenzimidazole + H+ (R04148, EC 2.4.2.21). Catalysed by nicotinate-nucleotide--dimethylbenzimidazole phosphoribosyltransferase: cobT (FAK_27490).
7) N1-(5-Phospho-alpha-D-ribosyl)-5,6-dimethylbenzimidazole => alpha-Ribazole. N1-(5-Phospho-alpha-D-ribosyl)-5,6-dimethylbenzimidazole + H2O <=> alpha-Ribazole + Orthophosphate (R04594, EC 3.1.3.73). Catalysed by alpha-ribazole phosphatase: cobC (FAK_03640).
8) Adenosine-GDP-cobinamide + alpha-Ribazole => Cobamide coenzyme. Cobamide coenzyme + GMP <=> Adenosine-GDP-cobinamide + alpha-Ribazole (R05223, EC 2.7.8.26). Catalysed by adenosylcobinamide-GDP ribazoletransferase: cobS (FAK_27480).

[Pyrimidine ribonucleotide biosynthesis, UMP => UDP/UTP,CDP/CTP (module M00052, complete in this genome)]
1) UMP <=> UDP. ATP + UMP <=> ADP + UDP (R00158, EC 2.7.4.22). Catalysed by uridylate kinase: pyrH (FAK_33090).
2) UDP <=> UTP. ATP + UDP <=> ADP + UTP (R00156, EC 2.7.4.6). Catalysed by nucleoside-diphosphate kinase: FAK_03940.
3) UTP => CTP. ATP + UTP + Ammonia <=> ADP + Orthophosphate + CTP (R00571, EC 6.3.4.2). Catalysed by CTP synthase: pyrG (FAK_19600). Alternatively: ATP + UTP + L-Glutamine + H2O <=> ADP + Orthophosphate + CTP + L-Glutamate (R00573, EC 6.3.4.2). Catalysed by CTP synthase: pyrG.
4) CTP <=> CDP. ATP + CDP <=> ADP + CTP (R00570, EC 2.7.4.6). Catalysed by nucleoside-diphosphate kinase: FAK_03940.

[Pantothenate biosynthesis, valine/L-aspartate => pantothenate (module M00119, complete in this genome)]
1) L-Valine <=> 3-Methyl-2-oxobutanoic acid. L-Valine + 2-Oxoglutarate <=> 3-Methyl-2-oxobutanoic acid + L-Glutamate (R01214, EC 2.6.1.42). Catalysed by branched-chain amino acid aminotransferase: FAK_38240, ilvK (FAK_38800).
2) 3-Methyl-2-oxobutanoic acid => 2-Dehydropantoate. 5,10-Methylenetetrahydrofolate + 3-Methyl-2-oxobutanoic acid + H2O <=> Tetrahydrofolate + 2-Dehydropantoate (R01226, EC 2.1.2.11). Catalysed by 3-methyl-2-oxobutanoate hydroxymethyltransferase: panB (FAK_27890).
3) 2-Dehydropantoate => (R)-Pantoate. (R)-Pantoate + NADP+ <=> 2-Dehydropantoate + NADPH + H+ (R02472, EC 1.1.1.169). Catalysed by 2-dehydropantoate 2-reductase: FAK_08520, FAK_27880, FAK_29970.
4) New starting compound: L-Aspartate => beta-Alanine. L-Aspartate <=> beta-Alanine + CO2 (R00489, EC 4.1.1.11). Catalysed by aspartate 1-decarboxylase: panD (FAK_01820).
5) (R)-Pantoate + beta-Alanine => Pantothenate. ATP + (R)-Pantoate + beta-Alanine <=> AMP + Diphosphate + Pantothenate (R02473, EC 6.3.2.1). Catalysed by pantoate--beta-alanine ligase: panC (FAK_01810).

[Coenzyme A biosynthesis, pantothenate => CoA (module M00120, complete in this genome)]
1) Pantothenate => D-4'-Phosphopantothenate. ATP + Pantothenate <=> ADP + D-4'-Phosphopantothenate (R03018, EC 2.7.1.33). Catalysed by type III pantothenate kinase: coaX (FAK_33360).
2) D-4'-Phosphopantothenate => (R)-4'-Phosphopantothenoyl-L-cysteine. CTP + D-4'-Phosphopantothenate + L-Cysteine <=> CMP + Diphosphate + (R)-4'-Phosphopantothenoyl-L-cysteine (R04231, EC 6.3.2.5). Catalysed by phosphopantothenoylcysteine decarboxylase / phosphopantothenate---cysteine ligase: coaBC (FAK_27260).
3) (R)-4'-Phosphopantothenoyl-L-cysteine => Pantetheine 4'-phosphate. (R)-4'-Phosphopantothenoyl-L-cysteine <=> Pantetheine 4'-phosphate + CO2 (R03269, EC 4.1.1.36). Catalysed by phosphopantothenoylcysteine decarboxylase / phosphopantothenate---cysteine ligase: coaBC.
4) Pantetheine 4'-phosphate => Dephospho-CoA. ATP + Pantetheine 4'-phosphate <=> Diphosphate + Dephospho-CoA (R03035, EC 2.7.7.3). Catalysed by pantetheine-phosphate adenylyltransferase: coaD (FAK_33250).
5) Dephospho-CoA => CoA. ATP + Dephospho-CoA <=> ADP + CoA (R00130, EC 2.7.1.24). Catalysed by dephospho-CoA kinase: coaE (FAK_34950).

[Thiamine biosynthesis, archaea, AIR (+ NAD+) => TMP/TPP (module M00896, complete in this genome)]
1) Glycine + NAD+ => ADP-5-ethyl-4-methylthiazole-2-carboxylate. NAD+ + Glycine + Hydrogen sulfide <=> Nicotinamide + ADP-5-ethyl-4-methylthiazole-2-carboxylate + 3 H2O (R12026, EC 2.4.2.59). Catalysed by sulfide-dependent adenosine diphosphate thiazole synthase: FAK_22910.
2) ADP-5-ethyl-4-methylthiazole-2-carboxylate => 2-(2-Carboxy-4-methylthiazol-5-yl)ethyl phosphate. Reaction R10711. No gene is listed for this step.
3) New starting compound: Aminoimidazole ribotide => 4-Amino-2-methyl-5-(phosphooxymethyl)pyrimidine. Aminoimidazole ribotide + S-Adenosyl-L-methionine <=> 4-Amino-2-methyl-5-(phosphooxymethyl)pyrimidine + 5'-Deoxyadenosine + L-Methionine + Formate + CO (R03472, EC 4.1.99.17). Catalysed by phosphomethylpyrimidine synthase: thiC1 (FAK_14570).
4) 4-Amino-2-methyl-5-(phosphooxymethyl)pyrimidine => 4-Amino-5-hydroxymethyl-2-methylpyrimidine diphosphate. ATP + 4-Amino-2-methyl-5-(phosphooxymethyl)pyrimidine <=> ADP + 4-Amino-5-hydroxymethyl-2-methylpyrimidine diphosphate (R04509, EC 2.7.4.7). Catalysed by hydroxymethylpyrimidine kinase / phosphomethylpyrimidine kinase / thiamine-phosphate diphosphorylase: FAK_14580.
5) 4-Amino-5-hydroxymethyl-2-methylpyrimidine diphosphate + 2-(2-Carboxy-4-methylthiazol-5-yl)ethyl phosphate => Thiamin monophosphate. 4-Amino-5-hydroxymethyl-2-methylpyrimidine diphosphate + 2-(2-Carboxy-4-methylthiazol-5-yl)ethyl phosphate <=> Thiamin monophosphate + Diphosphate + CO2 (R10712, EC 2.5.1.3). Catalysed by hydroxymethylpyrimidine kinase / phosphomethylpyrimidine kinase / thiamine-phosphate diphosphorylase: FAK_14580.
6) Thiamin monophosphate => Thiamin diphosphate. ATP + Thiamin monophosphate <=> ADP + Thiamin diphosphate (R00617, EC 2.7.4.16). Catalysed by thiamine-monophosphate kinase: thiL (FAK_03930).

[Adenine ribonucleotide biosynthesis, IMP => ADP,ATP (module M00049, complete in this genome)]
1) IMP => N6-(1,2-Dicarboxyethyl)-AMP. GTP + IMP + L-Aspartate <=> GDP + Orthophosphate + N6-(1,2-Dicarboxyethyl)-AMP (R01135, EC 6.3.4.4). Catalysed by adenylosuccinate synthase: purA (FAK_26930).
2) N6-(1,2-Dicarboxyethyl)-AMP => AMP. N6-(1,2-Dicarboxyethyl)-AMP <=> Fumarate + AMP (R01083, EC 4.3.2.2). Catalysed by adenylosuccinate lyase: purB (FAK_34540).
3) AMP => ADP. ATP + AMP <=> 2 ADP (R00127, EC 2.7.4.3). Catalysed by adenylate kinase: FAK_35880.
4) ADP => ATP. ATP + NDP <=> ADP + Nucleoside triphosphate (R00331, EC 2.7.4.6). Catalysed by nucleoside-diphosphate kinase: FAK_03940.

[C1-unit interconversion, prokaryotes (module M00140, complete in this genome)]
1) Tetrahydrofolate => 5,10-Methylenetetrahydrofolate. 5,10-Methylenetetrahydrofolate + Glycine + H2O <=> Tetrahydrofolate + L-Serine (R00945, EC 2.1.2.1). Catalysed by glycine hydroxymethyltransferase: glyA (FAK_37840).
2) 5,10-Methylenetetrahydrofolate <=> 5,10-Methenyltetrahydrofolate. 5,10-Methylenetetrahydrofolate + NADP+ <=> 5,10-Methenyltetrahydrofolate + NADPH (R01220, EC 1.5.1.5). Catalysed by methylenetetrahydrofolate dehydrogenase (NADP+) / methenyltetrahydrofolate cyclohydrolase: FAK_27900.
3) 5,10-Methenyltetrahydrofolate <=> 10-Formyltetrahydrofolate. 5,10-Methenyltetrahydrofolate + H2O <=> 10-Formyltetrahydrofolate + H+ (R01655, EC 3.5.4.9). Catalysed by methylenetetrahydrofolate dehydrogenase (NADP+) / methenyltetrahydrofolate cyclohydrolase: FAK_27900; methenyltetrahydrofolate cyclohydrolase: FAK_27910.
4) 10-Formyltetrahydrofolate => Tetrahydrofolate. Tetrahydrofolate + Formate + ATP <=> ADP + Orthophosphate + 10-Formyltetrahydrofolate (R00943, EC 6.3.4.3). Catalysed by formate--tetrahydrofolate ligase: fhs (FAK_11430).

[Lipoic acid biosynthesis, plants and bacteria, octanoyl-ACP => dihydrolipoyl-E2/H (module M00881, complete in this genome)]
1) Octanoyl-[acp] => [Lipoyl-carrier protein E2]-N6-octanoyl-L-lysine. Octanoyl-[acp] + Lipoyl-carrier protein E2 <=> [Lipoyl-carrier protein E2]-N6-octanoyl-L-lysine + Acyl-carrier protein (R12427, EC 2.3.1.181). Catalysed by lipoyl(octanoyl) transferase: lipB (FAK_08320).
2) [Lipoyl-carrier protein E2]-N6-octanoyl-L-lysine => Enzyme N6-(dihydrolipoyl)lysine. [Lipoyl-carrier protein E2]-N6-octanoyl-L-lysine + [Fe-S] cluster scaffold protein carrying a [4Fe-4S]2+ cluster + 2 S-Adenosyl-L-methionine + 2 Reduced [2Fe-2S] ferredoxin + 8 H+ <=> Enzyme N6-(dihydrolipoyl)lysine + [Fe-S] cluster scaffold protein + 2 Hydrogen sulfide + 4 Fe2+ + 2 L-Methionine + 2 5'-Deoxyadenosine + 2 Oxidized [2Fe-2S] ferredoxin (R12423, EC 2.8.1.8). Catalysed by lipoyl synthase: lipA (FAK_08460), lipA (FAK_15700).
3) From the substrate of step 1: Octanoyl-[acp] => [Glycine cleavage system H]-N6-octanoyl-L-lysine. Octanoyl-[acp] + Glycine cleavage system H <=> [Glycine cleavage system H]-N6-octanoyl-L-lysine + Acyl-carrier protein (R12428, EC 2.3.1.181). Catalysed by lipoyl(octanoyl) transferase: lipB.
4) [Glycine cleavage system H]-N6-octanoyl-L-lysine => Dihydrolipoylprotein. [Glycine cleavage system H]-N6-octanoyl-L-lysine + [Fe-S] cluster scaffold protein carrying a [4Fe-4S]2+ cluster + 2 S-Adenosyl-L-methionine + 2 Reduced [2Fe-2S] ferredoxin + 8 H+ <=> Dihydrolipoylprotein + [Fe-S] cluster scaffold protein + 2 Hydrogen sulfide + 4 Fe2+ + 2 L-Methionine + 2 5'-Deoxyadenosine + 2 Oxidized [2Fe-2S] ferredoxin (R12424, EC 2.8.1.8). Catalysed by lipoyl synthase: lipA.

[Heme biosynthesis, archaea, siroheme => heme (module M00847, complete in this genome)]
1) Siroheme => 12,18-Didecarboxysiroheme. Siroheme <=> 12,18-Didecarboxysiroheme + 2 CO2 (R12000, EC 4.1.1.111). Catalysed by siroheme decarboxylase: FAK_03480, FAK_15230.
2) 12,18-Didecarboxysiroheme <=> Fe-coproporphyrin III (R12001). Catalysed by Fe-coproporphyrin III synthase: FAK_36260.
3) Fe-coproporphyrin III => Heme. Fe-coproporphyrin III + 2 S-Adenosyl-L-methionine <=> Heme + 2 CO2 + 2 5'-Deoxyadenosine + 2 L-Methionine (R12002, EC 1.3.98.6). Catalysed by AdoMet-dependent heme synthase: FAK_15260.

[Riboflavin biosynthesis, plants and bacteria, GTP => riboflavin/FMN/FAD (module M00125, partly present)]
1) GTP => 2,5-Diamino-6-(5-phospho-D-ribosylamino)pyrimidin-4(3H)-one. GTP + 4 H2O <=> Formate + 2,5-Diamino-6-(5-phospho-D-ribosylamino)pyrimidin-4(3H)-one + 2 Orthophosphate (R00425, EC 3.5.4.25). Catalysed by 3,4-dihydroxy 2-butanone 4-phosphate synthase / GTP cyclohydrolase II: ribA (FAK_25560).
2) 2,5-Diamino-6-(5-phospho-D-ribosylamino)pyrimidin-4(3H)-one => 5-Amino-6-(5'-phosphoribosylamino)uracil. 2,5-Diamino-6-(5-phospho-D-ribosylamino)pyrimidin-4(3H)-one + H2O <=> 5-Amino-6-(5'-phosphoribosylamino)uracil + Ammonia (R03459, EC 3.5.4.26). Catalysed by diaminohydroxyphosphoribosylaminopyrimidine deaminase / 5-amino-6-(5-phosphoribosylamino)uracil reductase: ribD (FAK_25600).
3) 5-Amino-6-(5'-phosphoribosylamino)uracil => 5-Amino-6-(5'-phospho-D-ribitylamino)uracil. 5-Amino-6-(5'-phospho-D-ribitylamino)uracil + NADP+ <=> 5-Amino-6-(5'-phosphoribosylamino)uracil + NADPH + H+ (R03458, EC 1.1.1.193). Catalysed by diaminohydroxyphosphoribosylaminopyrimidine deaminase / 5-amino-6-(5-phosphoribosylamino)uracil reductase: ribD.
4) 5-Amino-6-(5'-phospho-D-ribitylamino)uracil => 5-Amino-6-(1-D-ribitylamino)uracil. Reaction R07280. No gene is listed for this step.
5) New starting compound: D-Ribulose 5-phosphate => L-3,4-Dihydroxybutan-2-one 4-phosphate. D-Ribulose 5-phosphate <=> L-3,4-Dihydroxybutan-2-one 4-phosphate + Formate (R07281, EC 4.1.99.12). Catalysed by 3,4-dihydroxy 2-butanone 4-phosphate synthase: ribB (FAK_05730); 3,4-dihydroxy 2-butanone 4-phosphate synthase / GTP cyclohydrolase II: ribA.
6) 5-Amino-6-(1-D-ribitylamino)uracil + L-3,4-Dihydroxybutan-2-one 4-phosphate => 6,7-Dimethyl-8-(D-ribityl)lumazine. 5-Amino-6-(1-D-ribitylamino)uracil + L-3,4-Dihydroxybutan-2-one 4-phosphate <=> 6,7-Dimethyl-8-(D-ribityl)lumazine + 2 H2O + Orthophosphate (R04457, EC 2.5.1.78). Catalysed by 6,7-dimethyl-8-ribityllumazine synthase: ribH (FAK_25550).
7) 6,7-Dimethyl-8-(D-ribityl)lumazine => Riboflavin. 2 6,7-Dimethyl-8-(D-ribityl)lumazine <=> Riboflavin + 5-Amino-6-(1-D-ribitylamino)uracil (R00066, EC 2.5.1.9). Catalysed by riboflavin synthase: ribE (FAK_25580).
8) Riboflavin => FMN. ATP + Riboflavin <=> ADP + FMN (R00549, EC 2.7.1.26). Catalysed by riboflavin kinase / FMN adenylyltransferase: ribF (FAK_21810).
9) FMN => FAD. ATP + FMN <=> Diphosphate + FAD (R00161, EC 2.7.7.2). Catalysed by riboflavin kinase / FMN adenylyltransferase: ribF.

[Siroheme biosynthesis, glutamyl-tRNA => siroheme (module M00846, partly present)]
1) L-Glutamyl-tRNA(Glu) => (S)-4-Amino-5-oxopentanoate. L-Glutamyl-tRNA(Glu) + NADPH + H+ <=> (S)-4-Amino-5-oxopentanoate + tRNA(Glu) + NADP+ (R04109, EC 1.2.1.70). Catalysed by glutamyl-tRNA reductase: hemA (FAK_41540).
2) (S)-4-Amino-5-oxopentanoate => 5-Aminolevulinate. 5-Aminolevulinate <=> (S)-4-Amino-5-oxopentanoate (R02272, EC 5.4.3.8). Catalysed by glutamate-1-semialdehyde 2,1-aminomutase: hemL (FAK_03490).
3) 5-Aminolevulinate => Porphobilinogen. 2 5-Aminolevulinate <=> Porphobilinogen + 2 H2O (R00036, EC 4.2.1.24). Catalysed by porphobilinogen synthase: hemB (FAK_36280).
4) Porphobilinogen => Hydroxymethylbilane. 4 Porphobilinogen + H2O <=> Hydroxymethylbilane + 4 Ammonia (R00084, EC 2.5.1.61). Catalysed by hydroxymethylbilane synthase: hemC (FAK_33480).
5) Hydroxymethylbilane => Uroporphyrinogen III. Hydroxymethylbilane <=> Uroporphyrinogen III + H2O (R03165, EC 4.2.1.75). Catalysed by uroporphyrinogen III methyltransferase / synthase: FAK_33490.
6) Uroporphyrinogen III => Precorrin 2. 2 S-Adenosyl-L-methionine + Uroporphyrinogen III <=> 2 S-Adenosyl-L-homocysteine + Precorrin 2 (R03194, EC 2.1.1.107). Catalysed by uroporphyrin-III C-methyltransferase: FAK_16650; uroporphyrinogen III methyltransferase / synthase: FAK_33490.
7) Precorrin 2 => Sirohydrochlorin. Precorrin 2 + NAD+ <=> Sirohydrochlorin + NADH + H+ (R03947, EC 1.3.1.76). Catalysed by precorrin-2 dehydrogenase: cysG (FAK_41560).
8) Sirohydrochlorin => Siroheme. Reaction R02864. No gene is listed for this step.

[De novo pyrimidine biosynthesis, glutamine (+ PRPP) => UMP (module M00051, partly present)]
1) L-Glutamine => Carbamoyl phosphate. 2 ATP + L-Glutamine + HCO3- + H2O <=> 2 ADP + Orthophosphate + L-Glutamate + Carbamoyl phosphate (R00575, EC 6.3.5.5). Catalysed by carbamoyl-phosphate synthase large subunit: carB (FAK_07970); carbamoyl-phosphate synthase small subunit: carA (FAK_07990).
2) Carbamoyl phosphate => N-Carbamoyl-L-aspartate. Carbamoyl phosphate + L-Aspartate <=> Orthophosphate + N-Carbamoyl-L-aspartate (R01397, EC 2.1.3.2). Catalysed by aspartate carbamoyltransferase catalytic subunit: pyrB (FAK_21250).
3) N-Carbamoyl-L-aspartate => (S)-Dihydroorotate. (S)-Dihydroorotate + H2O <=> N-Carbamoyl-L-aspartate (R01993, EC 3.5.2.3). Catalysed by dihydroorotase: pyrC (FAK_21260).
4) (S)-Dihydroorotate => Orotate. (S)-Dihydroorotate + NAD+ <=> Orotate + H+ + NADH (R01869, EC 1.3.1.14). Catalysed by dihydroorotate dehydrogenase electron transfer subunit: pyrK (FAK_37930); dihydroorotate dehydrogenase (NAD+) catalytic subunit: pyrD (FAK_37950).
5) Orotate + 5-Phospho-alpha-D-ribose 1-diphosphate => Orotidine 5'-phosphate. Orotidine 5'-phosphate + Diphosphate <=> Orotate + 5-Phospho-alpha-D-ribose 1-diphosphate (R01870, EC 2.4.2.10). Catalysed by orotate phosphoribosyltransferase: pyrE (FAK_37860).
6) Orotidine 5'-phosphate => UMP. Orotidine 5'-phosphate <=> UMP + CO2 (R00965, EC 4.1.1.23). Catalysed by orotidine-5'-phosphate decarboxylase: pyrF (FAK_38320).

[Pimeloyl-ACP biosynthesis, BioC-BioH pathway, malonyl-ACP => pimeloyl-ACP (module M00572, partly present)]
1) Malonyl-[acyl-carrier protein] => Malonyl-[acp] methyl ester. Reaction R09543. No gene is listed for this step.
2) Malonyl-[acp] methyl ester => 3-Ketoglutaryl-[acp] methyl ester. Malonyl-[acp] methyl ester + Malonyl-[acyl-carrier protein] <=> 3-Ketoglutaryl-[acp] methyl ester + CO2 + Acyl-carrier protein (R10115, EC 2.3.1.179). Catalysed by 3-oxoacyl-[acyl-carrier-protein] synthase II: FAK_25630.
3) 3-Ketoglutaryl-[acp] methyl ester => 3-Hydroxyglutaryl-[acp] methyl ester. 3-Ketoglutaryl-[acp] methyl ester + NADPH + H+ <=> 3-Hydroxyglutaryl-[acp] methyl ester + NADP+ (R10116, EC 1.1.1.100). Catalysed by 3-oxoacyl-[acyl-carrier protein] reductase: fabG (FAK_06710), fabG-2 (FAK_08170), fabG-2 (FAK_08180), FAK_08440, fabG (FAK_11320), fabG-2 (FAK_24840), fabG (FAK_25650), FAK_27940, FAK_40040.
4) 3-Hydroxyglutaryl-[acp] methyl ester => Enoylglutaryl-[acp] methyl ester. 3-Hydroxyglutaryl-[acp] methyl ester <=> Enoylglutaryl-[acp] methyl ester + H2O (R10117, EC 4.2.1.59). Catalysed by 3-hydroxyacyl-[acyl-carrier-protein] dehydratase: fabZ (FAK_22820).
5) Enoylglutaryl-[acp] methyl ester => Glutaryl-[acp] methyl ester. Reaction R10118. No gene is listed for this step.
6) Glutaryl-[acp] methyl ester => 3-Ketopimeloyl-[acp] methyl ester. Glutaryl-[acp] methyl ester + Malonyl-[acyl-carrier protein] <=> 3-Ketopimeloyl-[acp] methyl ester + CO2 + Acyl-carrier protein (R10119, EC 2.3.1.179). Catalysed by 3-oxoacyl-[acyl-carrier-protein] synthase II: FAK_25630.
7) 3-Ketopimeloyl-[acp] methyl ester => 3-Hydroxypimeloyl-[acp] methyl ester. 3-Ketopimeloyl-[acp] methyl ester + NADPH + H+ <=> 3-Hydroxypimeloyl-[acp] methyl ester + NADP+ (R10120, EC 1.1.1.100). Catalysed by 3-oxoacyl-[acyl-carrier protein] reductase: fabG, fabG-2, FAK_08440, FAK_27940, FAK_40040.
8) 3-Hydroxypimeloyl-[acp] methyl ester => Enoylpimeloyl-[acp] methyl ester. 3-Hydroxypimeloyl-[acp] methyl ester <=> Enoylpimeloyl-[acp] methyl ester + H2O (R10121, EC 4.2.1.59). Catalysed by 3-hydroxyacyl-[acyl-carrier-protein] dehydratase: fabZ.
9) Enoylpimeloyl-[acp] methyl ester => Pimeloyl-[acyl-carrier protein] methyl ester. Reaction R10122. No gene is listed for this step.
10) Pimeloyl-[acyl-carrier protein] methyl ester => Pimeloyl-[acyl-carrier protein]. Reaction R09725. No gene is listed for this step.

[Menaquinone biosynthesis, futalosine pathway (module M00930, partly present)]
1) Chorismate => 3-[(1-Carboxyvinyl)oxy]benzoate. Reaction R10666. No gene is listed for this step.
2) 3-[(1-Carboxyvinyl)oxy]benzoate => 6-Amino-6-deoxyfutalosine. S-Adenosyl-L-methionine + 3-[(1-Carboxyvinyl)oxy]benzoate + H2O <=> 6-Amino-6-deoxyfutalosine + L-Methionine + HCO3- (R10667, EC 2.5.1.120). Catalysed by aminodeoxyfutalosine synthase: mqnE (FAK_23270).
3) 6-Amino-6-deoxyfutalosine => Futalosine. 6-Amino-6-deoxyfutalosine + H2O <=> Futalosine + Ammonia (R10695, EC 3.5.4.40). Catalysed by aminodeoxyfutalosine deaminase: FAK_23290.
4) Futalosine => Dehypoxanthine futalosine. Futalosine + H2O <=> Dehypoxanthine futalosine + Hypoxanthine (R08587, EC 3.2.2.26). Catalysed by futalosine hydrolase: mqnB (FAK_25520).
5) Dehypoxanthine futalosine => Cyclic dehypoxanthine futalosine. Dehypoxanthine futalosine + S-Adenosyl-L-methionine <=> Cyclic dehypoxanthine futalosine + 5'-Deoxyadenosine + L-Methionine (R08588, EC 1.21.98.1). Catalysed by cyclic dehypoxanthinyl futalosine synthase: mqnC (FAK_23280).
6) Cyclic dehypoxanthine futalosine => 1,4-Dihydroxy-6-naphthoate. Cyclic dehypoxanthine futalosine <=> 1,4-Dihydroxy-6-naphthoate + Glycerone (R08589, EC 4.1.99.29). Catalysed by 5,8-dihydroxy-2-naphthoate synthase: mqnD (FAK_25510).

[NAD biosynthesis, aspartate => quinolinate => NAD (module M00115, partly present)]
1) L-Aspartate => Iminoaspartate. L-Aspartate + Oxygen <=> Iminoaspartate + Hydrogen peroxide (R00481, EC 1.4.3.16). Catalysed by L-aspartate oxidase: nadB (FAK_26990).
2) Iminoaspartate => Quinolinate. Reaction R04292. No gene is listed for this step.
3) Quinolinate => Nicotinate D-ribonucleotide. Nicotinate D-ribonucleotide + Diphosphate + CO2 <=> Quinolinate + 5-Phospho-alpha-D-ribose 1-diphosphate (R03348, EC 2.4.2.19). Catalysed by nicotinate-nucleotide pyrophosphorylase (carboxylating): FAK_26700.
4) Nicotinate D-ribonucleotide => Deamino-NAD+. ATP + Nicotinate D-ribonucleotide <=> Diphosphate + Deamino-NAD+ (R03005, EC 2.7.7.18). Catalysed by nicotinate-nucleotide adenylyltransferase: nadD (FAK_25810).
5) Deamino-NAD+ => NAD+. ATP + Deamino-NAD+ + L-Glutamine + H2O <=> AMP + Diphosphate + NAD+ + L-Glutamate (R00257, EC 6.3.5.1). Catalysed by NAD+ synthase (glutamine-hydrolysing): FAK_11060.

[Biotin biosynthesis, pimeloyl-ACP/CoA => biotin (module M00123, partly present)]
1) Pimeloyl-[acyl-carrier protein] => 8-Amino-7-oxononanoate. Reaction R10124. No gene is listed for this step.
2) New starting compound: Pimeloyl-CoA => 8-Amino-7-oxononanoate. Reaction R03210. No gene is listed for this step.
3) 8-Amino-7-oxononanoate => 7,8-Diaminononanoate. S-Adenosyl-L-methionine + 8-Amino-7-oxononanoate <=> S-Adenosyl-4-methylthio-2-oxobutanoate + 7,8-Diaminononanoate (R03231, EC 2.6.1.62). Catalysed by adenosylmethionine---8-amino-7-oxononanoate aminotransferase: bioA (FAK_14530).
4) 7,8-Diaminononanoate => Dethiobiotin. ATP + 7,8-Diaminononanoate + CO2 <=> ADP + Orthophosphate + Dethiobiotin (R03182, EC 6.3.3.3). Catalysed by dethiobiotin synthetase: bioD (FAK_14510).
5) Dethiobiotin => Biotin. Dethiobiotin + Sulfur donor + 2 S-Adenosyl-L-methionine + 2 e- + 2 H+ <=> Biotin + 2 L-Methionine + 2 5'-Deoxyadenosine (R01078, EC 2.8.1.6). Catalysed by biotin synthase: bioB (FAK_14540).

[Further reactions]
Cobyrinate => Cob(II)yrinate a,c diamide. Cobyrinate + 2 L-Glutamine + 2 ATP + 2 H2O <=> Cob(II)yrinate a,c diamide + 2 L-Glutamate + 2 ADP + 2 Orthophosphate (R05815, EC 6.3.5.11). Catalysed by cobyrinic acid a,c-diamide synthase: cbiA (FAK_01600).
Hydrogenobyrinate => Hydrogenobyrinate a,c diamide. Hydrogenobyrinate + 2 L-Glutamine + 2 ATP + 2 H2O <=> Hydrogenobyrinate a,c diamide + 2 Orthophosphate + 2 L-Glutamate + 2 ADP (R05224, EC 6.3.5.9). Catalysed by cobyrinic acid a,c-diamide synthase: cbiA.
L-Glutamate => L-Glutamyl-tRNA(Glu). tRNA(Glu) + L-Glutamate + ATP <=> L-Glutamyl-tRNA(Glu) + Diphosphate + AMP (R05578, EC 6.1.1.17). Catalysed by glutamyl-tRNA synthetase: gltX (FAK_32350).
1,4-Dihydroxy-2-naphthoate + all-trans-Polyprenyl diphosphate => Demethylmenaquinol. all-trans-Polyprenyl diphosphate + 1,4-Dihydroxy-2-naphthoate <=> Demethylmenaquinol + Diphosphate + CO2 (R10757, EC 2.5.1.74). Catalysed by 1,4-dihydroxy-2-naphthoate polyprenyltransferase: FAK_07820.
Demethylmenaquinol => Menaquinol. Demethylmenaquinol + S-Adenosyl-L-methionine <=> Menaquinol + S-Adenosyl-L-homocysteine (R09736, EC 2.1.1.163). Catalysed by demethylmenaquinone methyltransferase / 2-methoxy-6-polyprenyl-1,4-benzoquinol methylase: ubiE (FAK_30140), menG (FAK_33900).
4-Hydroxybenzoate + all-trans-Polyprenyl diphosphate => 4-Hydroxy-3-polyprenylbenzoate. all-trans-Polyprenyl diphosphate + 4-Hydroxybenzoate <=> 4-Hydroxy-3-polyprenylbenzoate + Diphosphate (R05000, EC 2.5.1.39). Catalysed by 4-hydroxybenzoate polyprenyltransferase: FAK_15460.
4-Hydroxy-3-polyprenylbenzoate => 2-Polyprenylphenol. 2-Polyprenylphenol + CO2 <=> 4-Hydroxy-3-polyprenylbenzoate (R04985, EC 4.1.1.98). Catalysed by 4-hydroxy-3-polyprenylbenzoate decarboxylase: FAK_15470; flavin prenyltransferase: ubiX (FAK_06510), ubiX (FAK_08800).
2-Methoxy-6-all-trans-polyprenyl-1,4-benzoquinol => 5-Methoxy-2-methyl-3-(all-trans-polyprenyl)benzene-1,4-diol. S-Adenosyl-L-methionine + 2-Methoxy-6-all-trans-polyprenyl-1,4-benzoquinol <=> S-Adenosyl-L-homocysteine + 5-Methoxy-2-methyl-3-(all-trans-polyprenyl)benzene-1,4-diol (R09737, EC 2.1.1.201). Catalysed by demethylmenaquinone methyltransferase / 2-methoxy-6-polyprenyl-1,4-benzoquinol methylase: ubiE, menG.
D-Fructose 6-phosphate => D-Mannose 6-phosphate. D-Mannose 6-phosphate <=> D-Fructose 6-phosphate (R00772, EC 5.3.1.8). Catalysed by mannose-6-phosphate isomerase: pmi (FAK_27760).
D-Mannose 1-phosphate => GDP-mannose. GTP + D-Mannose 1-phosphate <=> Diphosphate + GDP-mannose (R00885, EC 2.7.7.13). Catalysed by mannose-1-phosphate guanylyltransferase: FAK_33420.
6-(Hydroxymethyl)-7,8-dihydropterin => Dihydropteroate. 6-(Hydroxymethyl)-7,8-dihydropterin + 4-Aminobenzoate <=> Dihydropteroate + H2O (R03066, EC 2.5.1.15). Catalysed by dihydropteroate synthase: folP (FAK_33320).
6-Hydroxymethyl-7,8-dihydropterin diphosphate => Dihydropteroate. 6-Hydroxymethyl-7,8-dihydropterin diphosphate + 4-Aminobenzoate <=> Diphosphate + Dihydropteroate (R03067, EC 2.5.1.15). Catalysed by dihydropteroate synthase: folP.
Dihydropteroate => Dihydrofolate. ATP + Dihydropteroate + L-Glutamate <=> ADP + Orthophosphate + Dihydrofolate (R02237, EC 6.3.2.12, 6.3.2.17). Catalysed by dihydrofolate synthase / folylpolyglutamate synthase: folC (FAK_33510).
UDP-glucose => UDP-glucuronate. UDP-glucose + H2O + 2 NAD+ <=> UDP-glucuronate + 2 NADH + 2 H+ (R00286, EC 1.1.1.22). Catalysed by UDPglucose 6-dehydrogenase: FAK_22570.
O-Phospho-4-hydroxy-L-threonine => 2-Amino-3-oxo-4-phosphonooxybutyrate. O-Phospho-4-hydroxy-L-threonine + NAD+ <=> 2-Amino-3-oxo-4-phosphonooxybutyrate + NADH + H+ (R05681, EC 1.1.1.262). Catalysed by 4-hydroxythreonine-4-phosphate dehydrogenase: pdxA (FAK_01160).
2-Amino-3-oxo-4-phosphonooxybutyrate => 3-Amino-2-oxopropyl phosphate. 2-Amino-3-oxo-4-phosphonooxybutyrate <=> 3-Amino-2-oxopropyl phosphate + CO2 (R07406, EC 1.1.1.262). Catalysed by 4-hydroxythreonine-4-phosphate dehydrogenase: pdxA.
3-Amino-2-oxopropyl phosphate => Pyridoxine phosphate. 3-Amino-2-oxopropyl phosphate + 1-Deoxy-D-xylulose 5-phosphate <=> Pyridoxine phosphate + Orthophosphate + 2 H2O (R05838, EC 2.6.99.2). Catalysed by pyridoxine 5-phosphate synthase: pdxJ (FAK_01700).
Thiamin monophosphate => Thiamine. Thiamin monophosphate + H2O <=> Thiamine + Orthophosphate (R02135, EC 3.1.3.1). Catalysed by alkaline phosphatase: FAK_39270.
(5-Formylfuran-3-yl)methyl phosphate => [5-(Aminomethyl)furan-3-yl]methyl phosphate. (5-Formylfuran-3-yl)methyl phosphate + L-Alanine <=> [5-(Aminomethyl)furan-3-yl]methyl phosphate + Pyruvate (R11038, EC 2.6.1.108). Catalysed by (5-formylfuran-3-yl)methyl phosphate transaminase: FAK_38820.
GTP => (8S)-3',8-Cyclo-7,8-dihydroguanosine 5'-triphosphate. GTP + S-Adenosyl-L-methionine + Reduced acceptor <=> (8S)-3',8-Cyclo-7,8-dihydroguanosine 5'-triphosphate + 5'-Deoxyadenosine + L-Methionine + Acceptor (R09394, EC 4.1.99.22). Catalysed by GTP 3',8-cyclase: moaA (FAK_31830).
(8S)-3',8-Cyclo-7,8-dihydroguanosine 5'-triphosphate => Precursor Z. (8S)-3',8-Cyclo-7,8-dihydroguanosine 5'-triphosphate + H2O <=> Precursor Z + Diphosphate (R11372, EC 4.6.1.17). Catalysed by cyclic pyranopterin monophosphate synthase: moaC (FAK_35730).
Adenylated molybdopterin => Molybdoenzyme molybdenum cofactor. Adenylated molybdopterin + Molybdate <=> Molybdoenzyme molybdenum cofactor + AMP + H2O (R09735, EC 2.10.1.1). Catalysed by molybdopterin molybdotransferase: moeA (FAK_16230), FAK_16240.
8-Amino-7-(carboxyamino)nonanoate => Dethiobiotin. 8-Amino-7-(carboxyamino)nonanoate + ATP <=> Dethiobiotin + ADP + Orthophosphate (R12934, EC 6.3.3.3). Catalysed by dethiobiotin synthetase: bioD.
gamma-L-Glutamyl-L-cysteine => Glutathione. ATP + gamma-L-Glutamyl-L-cysteine + Glycine <=> ADP + Orthophosphate + Glutathione (R00497, EC 6.3.2.3). Catalysed by glutathione synthase: gshB (FAK_37310).
7,8-Dihydroneopterin 3'-triphosphate => 7,8-Dihydroneopterin. 7,8-Dihydroneopterin 3'-triphosphate + 3 H2O <=> 7,8-Dihydroneopterin + 3 Orthophosphate (R04620, EC 3.1.3.1). Catalysed by alkaline phosphatase: FAK_39270.
GTP => 7,8-Dihydroneopterin 3'-triphosphate. GTP + H2O <=> 7,8-Dihydroneopterin 3'-triphosphate + Formate (R00424, EC 3.5.4.16). Catalysed by GTP cyclohydrolase IB: folE2 (FAK_11400).
7,8-Dihydroneopterin 3'-triphosphate => 6-Pyruvoyltetrahydropterin. 7,8-Dihydroneopterin 3'-triphosphate <=> 6-Pyruvoyltetrahydropterin + Triphosphate (R04286, EC 4.2.3.12). Catalysed by 6-pyruvoyltetrahydropterin/6-carboxytetrahydropterin synthase: queD (FAK_28910).
4-Methyl-5-(2-phosphooxyethyl)thiazole + 4-Amino-5-hydroxymethyl-2-methylpyrimidine diphosphate => Thiamin monophosphate. 4-Amino-5-hydroxymethyl-2-methylpyrimidine diphosphate + 4-Methyl-5-(2-phosphooxyethyl)thiazole <=> Diphosphate + Thiamin monophosphate (R03223, EC 2.5.1.3). Catalysed by hydroxymethylpyrimidine kinase / phosphomethylpyrimidine kinase / thiamine-phosphate diphosphorylase: FAK_14580.
NAD+ => NADP+. ATP + NAD+ <=> ADP + NADP+ (R00104, EC 2.7.1.23). Catalysed by NAD+ kinase: nadK (FAK_34020).
6-Hydroxymethyl-7,8-dihydropterin diphosphate => N-[(7,8-Dihydropterin-6-yl)methyl]-4-(beta-D-ribofuranosyl)aniline 5'-phosphate. 6-Hydroxymethyl-7,8-dihydropterin diphosphate + 4-(beta-D-Ribofuranosyl)aniline 5'-phosphate <=> N-[(7,8-Dihydropterin-6-yl)methyl]-4-(beta-D-ribofuranosyl)aniline 5'-phosphate + Diphosphate (R10339, EC 2.5.1.105). Catalysed by 7,8-dihydropterin-6-yl-methyl-4-(beta-D-ribofuranosyl)aminobenzene 5'-phosphate synthase: FAK_02720, FAK_06560, FAK_36430.
Tetrahydrofolate <=> THF-L-glutamate. ATP + Tetrahydrofolate + L-Glutamate <=> ADP + Orthophosphate + THF-L-glutamate (R00942, EC 6.3.2.17). Catalysed by dihydrofolate synthase / folylpolyglutamate synthase: folC.
4-Amino-5-hydroxymethyl-2-methylpyrimidine => 4-Amino-2-methyl-5-(phosphooxymethyl)pyrimidine. ATP + 4-Amino-5-hydroxymethyl-2-methylpyrimidine <=> ADP + 4-Amino-2-methyl-5-(phosphooxymethyl)pyrimidine (R03471, EC 2.7.1.49). Catalysed by hydroxymethylpyrimidine kinase / phosphomethylpyrimidine kinase / thiamine-phosphate diphosphorylase: FAK_14580.
Enzyme N6-(dihydrolipoyl)lysine <=> Enzyme N6-(lipoyl)lysine. Enzyme N6-(dihydrolipoyl)lysine + NAD+ <=> Enzyme N6-(lipoyl)lysine + NADH + H+ (R07618, EC 1.8.1.4). Catalysed by dihydrolipoyl dehydrogenase: acoL (FAK_08370), FAK_17430, FAK_25900.
L-Methionine => S-Adenosyl-L-methionine. Orthophosphate + Diphosphate + S-Adenosyl-L-methionine <=> ATP + L-Methionine + H2O (R00177, EC 2.5.1.6). Catalysed by S-adenosylmethionine synthetase: metK (FAK_01840), metK (FAK_02050).
Nicotinate => Nicotinate D-ribonucleotide. Nicotinate D-ribonucleotide + Diphosphate + ADP + Orthophosphate <=> Nicotinate + 5-Phospho-alpha-D-ribose 1-diphosphate + ATP + H2O + H+ (R01724, EC 6.3.4.21). Catalysed by nicotinate phosphoribosyltransferase: FAK_33760.
Cob(I)alamin => Cobamide coenzyme. ATP + Cob(I)alamin <=> Triphosphate + Cobamide coenzyme (R01492, EC 2.5.1.17). Catalysed by cob(I)alamin adenosyltransferase: FAK_31300.
L-Cysteine => [Enzyme]-S-sulfanylcysteine. [Enzyme]-cysteine + L-Cysteine <=> [Enzyme]-S-sulfanylcysteine + L-Alanine (R07460, EC 2.8.1.7). Catalysed by cysteine desulfurase: FAK_05240, nifS-1 (FAK_34490).
Octanoic acid => [Lipoyl-carrier protein E2]-N6-octanoyl-L-lysine. ATP + Octanoic acid + Lipoyl-carrier protein E2 <=> [Lipoyl-carrier protein E2]-N6-octanoyl-L-lysine + AMP + Diphosphate (R12429, EC 6.3.1.20). Catalysed by lipoate---protein ligase: FAK_17520, FAK_18600, FAK_18850.
THF-polyglutamate <=> THF-polyglutamate. ATP + THF-polyglutamate(n) + L-Glutamate <=> ADP + Orthophosphate + THF-polyglutamate(n+1) (R04241, EC 6.3.2.17). Catalysed by dihydrofolate synthase / folylpolyglutamate synthase: folC.

[Other genes on the map]
FAK_20230: 2-amino-4-hydroxy-6-hydroxymethyldihydropteridine diphosphokinase [K00950; EC 2.7.6.3]

[Modules complete in this genome]
Adenine ribonucleotide biosynthesis, IMP => ADP,ATP (M00049)
Pyrimidine ribonucleotide biosynthesis, UMP => UDP/UTP,CDP/CTP (M00052)
C1-unit interconversion, prokaryotes (M00140)
Pantothenate biosynthesis, valine/L-aspartate => pantothenate (M00119)
Coenzyme A biosynthesis, pantothenate => CoA (M00120)
Cobalamin biosynthesis, cobyrinate a,c-diamide => cobalamin (M00122)
Heme biosynthesis, archaea, siroheme => heme (M00847)
Lipoic acid biosynthesis, plants and bacteria, octanoyl-ACP => dihydrolipoyl-E2/H (M00881)
Thiamine biosynthesis, archaea, AIR (+ NAD+) => TMP/TPP (M00896)
